Pentose phosphate pathway in Lysinibacillus sphaericus LMG 22257
Subsystem of EMBL GEMs Lysinibacillus sphaericus LMG 22257, a genome-scale metabolic model of Lysinibacillus sphaericus LMG 22257. It holds 10 reactions and 10 genes.
The model file names no subsystems; reactions are grouped by the subsystem or pathway that their identifiers have in BiGG, VMH, KEGG or MetaCyc, so a group may be only a fragment of its pathway.

- 2-Dehydro-3-deoxy-D-gluconate 6-phosphate => Glyceraldehyde 3-phosphate + Pyruvate in the cytosol. 2-dehydro-3-deoxy-phosphogluconate aldolase (EC 4.1.2.55), encoded by WP_075528784.1.
- Glyceraldehyde 3-phosphate + Sedoheptulose 7-phosphate <=> D-Erythrose 4-phosphate + D-Fructose 6-phosphate in the cytosol. Transaldolase (EC 2.2.1.2), encoded by WP_075529013.1.
- Sedoheptulose 1,7-bisphosphate <=> Dihydroxyacetone phosphate + D-Erythrose 4-phosphate in the cytosol. Sedoheptulose 1,7-bisphosphate D-glyceraldehyde-3-phosphate-lyase (EC 4.1.2.13), encoded by WP_075528860.1.
- D-Erythrose 4-phosphate + D-Xylulose 5-phosphate <=> D-Fructose 6-phosphate + Glyceraldehyde 3-phosphate in the cytosol. Transketolase (EC 2.2.1.1), encoded by WP_075528343.1.
- Alpha-D-Ribose 5-phosphate + D-Xylulose 5-phosphate <=> Glyceraldehyde 3-phosphate + Sedoheptulose 7-phosphate in the cytosol. Transketolase (EC 2.2.1.1), encoded by WP_075528343.1.
- D-Glucose 6-phosphate + NADP+ <=> 6-phospho-D-glucono-1,5-lactone + H+ + NADPH in the cytosol. Glucose 6-phosphate dehydrogenase (EC 1.1.1.49), encoded by WP_075529170.1.
- D-Glucose 6-phosphate <=> Beta D glucose 6 phosphate in the cytosol. Glucose 6 phosphate isomerase (EC 5.3.1.9), encoded by WP_075528756.1.
- 6-Phospho-D-gluconate + NADP+ => CO2 + NADPH + D-Ribulose 5-phosphate in the cytosol. Phosphogluconate dehydrogenase (EC 1.1.1.44), encoded by WP_075528793.1.
- D-Ribulose 5-phosphate <=> D-Xylulose 5-phosphate in the cytosol. Ribulose 5-phosphate 3-epimerase (EC 5.1.3.1), encoded by WP_075528462.1 or WP_082295187.1.
- Alpha-D-Ribose 5-phosphate <=> D-Ribulose 5-phosphate in the cytosol. Ribose-5-phosphate isomerase (EC 5.3.1.6), encoded by WP_075529001.1.